2-Oxocarboxylic acid metabolism - Enterococcus raffinosus
KEGG pathway eraf01210
Organism: Enterococcus raffinosus (Prokaryotes > Bacteria > Bacilli > Enterococcus)
Projected from a reference pathway through KEGG orthologs, so not all of it need apply to this organism.
Class: Pathway map

2-Oxocarboxylic acids, also called 2-oxo acids and alpha-keto acids, are the most elementary set of metabolites that includes pyruvate (2-oxopropanoate), 2-oxobutanoate, oxaloacetate (2-oxosuccinate) and 2-oxoglutarate. This diagram illustrates the architecture of chain extension and modification reaction modules for 2-oxocarboxylic acids. The chain extension module RM001 is a tricarboxylic pathway where acetyl-CoA derived carbon is used to extend the chain length by one. The chain modification modules RM002 (including RM032) and RM033, together with a reductive amination step (RC00006 or RC00036), generate basic and branched-chain amino acids, respectively. The modification module RM030 is used in the biosynthesis of glucosinolates, a class of plant secondary metabolites, for conversion to oxime followed by addition of thio-glucose moiety. Furthermore, the chain extension from 2-oxoadipate to 2-oxosuberate is followed by coenzyme B biosynthesis in methonogenic archaea.

Valine/isoleucine biosynthesis, pyruvate => valine / 2-oxobutanoate => isoleucine (module M00019, complete in this genome)
1. Pyruvate => (S)-2-Acetolactate. (S)-2-Acetolactate + CO2 <=> 2 Pyruvate (R00226, EC 2.2.1.6). Catalysed by acetolactate synthase I/II/III large subunit: ilvB (J9537_08635), alsS (J9537_09125); acetolactate synthase I/III small subunit: ilvN (J9537_08630).
2. (S)-2-Acetolactate <=> 3-Hydroxy-3-methyl-2-oxobutanoic acid (R05071, EC 1.1.1.86). Catalysed by ketol-acid reductoisomerase: ilvC (J9537_08625).
3. 3-Hydroxy-3-methyl-2-oxobutanoic acid => (R)-2,3-Dihydroxy-3-methylbutanoate. (R)-2,3-Dihydroxy-3-methylbutanoate + NADP+ <=> 3-Hydroxy-3-methyl-2-oxobutanoic acid + NADPH + H+ (R04440, EC 1.1.1.86). Catalysed by ketol-acid reductoisomerase: ilvC.
* Alternative to steps 2-3: (S)-2-Acetolactate => (R)-2,3-Dihydroxy-3-methylbutanoate. (R)-2,3-Dihydroxy-3-methylbutanoate + NADP+ <=> (S)-2-Acetolactate + NADPH + H+ (R04439, EC 1.1.1.86). Catalysed by ketol-acid reductoisomerase: ilvC.
4. (R)-2,3-Dihydroxy-3-methylbutanoate => 3-Methyl-2-oxobutanoic acid. (R)-2,3-Dihydroxy-3-methylbutanoate <=> 3-Methyl-2-oxobutanoic acid + H2O (R04441, EC 4.2.1.9). Catalysed by dihydroxy-acid dehydratase: ilvD (J9537_08640).
5. 3-Methyl-2-oxobutanoic acid <=> L-Valine. L-Valine + 2-Oxoglutarate <=> 3-Methyl-2-oxobutanoic acid + L-Glutamate (R01214, EC 2.6.1.42). Catalysed by branched-chain amino acid aminotransferase: J9537_07385.
6. New starting compound: 2-Oxobutanoate => (S)-2-Aceto-2-hydroxybutanoate. Pyruvate + 2-Oxobutanoate <=> (S)-2-Aceto-2-hydroxybutanoate + CO2 (R08648, EC 2.2.1.6). Catalysed by acetolactate synthase I/II/III large subunit: ilvB, alsS; acetolactate synthase I/III small subunit: ilvN.
7. (S)-2-Aceto-2-hydroxybutanoate <=> (R)-3-Hydroxy-3-methyl-2-oxopentanoate (R05069, EC 1.1.1.86). Catalysed by ketol-acid reductoisomerase: ilvC.
8. (R)-3-Hydroxy-3-methyl-2-oxopentanoate => (R)-2,3-Dihydroxy-3-methylpentanoate. (R)-2,3-Dihydroxy-3-methylpentanoate + NADP+ <=> (R)-3-Hydroxy-3-methyl-2-oxopentanoate + NADPH + H+ (R05068, EC 1.1.1.86). Catalysed by ketol-acid reductoisomerase: ilvC.
9. (R)-2,3-Dihydroxy-3-methylpentanoate => (S)-3-Methyl-2-oxopentanoic acid. (R)-2,3-Dihydroxy-3-methylpentanoate <=> (S)-3-Methyl-2-oxopentanoic acid + H2O (R05070, EC 4.2.1.9). Catalysed by dihydroxy-acid dehydratase: ilvD.
10. (S)-3-Methyl-2-oxopentanoic acid <=> L-Isoleucine. L-Isoleucine + 2-Oxoglutarate <=> (S)-3-Methyl-2-oxopentanoic acid + L-Glutamate (R02199, EC 2.6.1.42). Catalysed by branched-chain amino acid aminotransferase: J9537_07385.

Citrate cycle, first carbon oxidation, oxaloacetate => 2-oxoglutarate (module M00010, complete in this genome)
1. Oxaloacetate + Acetyl-CoA => Citrate. Citrate + CoA <=> Acetyl-CoA + H2O + Oxaloacetate (R00351, EC 2.3.3.1, 2.3.3.5). Catalysed by citrate synthase: J9537_09090.
2. Citrate => Isocitrate. Citrate <=> cis-Aconitate + H2O (R01325, EC 4.2.1.3). Catalysed by aconitate hydratase: acnA (J9537_09095). Then: Isocitrate <=> cis-Aconitate + H2O (R01900, EC 4.2.1.3). Catalysed by aconitate hydratase: acnA. Alternatively: Citrate <=> Isocitrate (R01324, EC 4.2.1.3). Catalysed by aconitate hydratase: acnA.
3. Isocitrate => 2-Oxoglutarate. Isocitrate + NADP+ <=> Oxalosuccinate + NADPH + H+ (R01899, EC 1.1.1.42). Catalysed by isocitrate dehydrogenase: icd (J9537_09100). Then: Oxalosuccinate <=> 2-Oxoglutarate + CO2 (R00268, EC 1.1.1.42). Catalysed by isocitrate dehydrogenase: icd. Alternatively: Isocitrate + NADP+ <=> 2-Oxoglutarate + CO2 + NADPH + H+ (R00267, EC 1.1.1.42). Catalysed by isocitrate dehydrogenase: icd.

Ornithine biosynthesis, glutamate => ornithine (module M00028, complete in this genome)
1. L-Glutamate => N-Acetyl-L-glutamate. Acetyl-CoA + L-Glutamate <=> CoA + N-Acetyl-L-glutamate (R00259, EC 2.3.1.1). Catalysed by glutamate N-acetyltransferase / amino-acid N-acetyltransferase: argJ (J9537_07595).
2. N-Acetyl-L-glutamate => N-Acetyl-L-glutamate 5-phosphate. ATP + N-Acetyl-L-glutamate <=> ADP + N-Acetyl-L-glutamate 5-phosphate (R02649, EC 2.7.2.8). Catalysed by acetylglutamate kinase: argB (J9537_07600).
3. N-Acetyl-L-glutamate 5-phosphate => N-Acetyl-L-glutamate 5-semialdehyde. N-Acetyl-L-glutamate 5-semialdehyde + Orthophosphate + NADP+ <=> N-Acetyl-L-glutamate 5-phosphate + NADPH + H+ (R03443, EC 1.2.1.38). Catalysed by N-acetyl-gamma-glutamyl-phosphate reductase: J9537_07590.
4. N-Acetyl-L-glutamate 5-semialdehyde => N-Acetylornithine. N-Acetylornithine + 2-Oxoglutarate <=> N-Acetyl-L-glutamate 5-semialdehyde + L-Glutamate (R02283, EC 2.6.1.11). Catalysed by acetylornithine/N-succinyldiaminopimelate aminotransferase: J9537_07605.
5. N-Acetylornithine => L-Ornithine. N-Acetylornithine + L-Glutamate <=> L-Ornithine + N-Acetyl-L-glutamate (R02282, EC 2.3.1.35). Catalysed by glutamate N-acetyltransferase / amino-acid N-acetyltransferase: argJ.

Leucine biosynthesis, 2-oxoisovalerate => 2-oxoisocaproate (module M00432, complete in this genome)
1. 3-Methyl-2-oxobutanoic acid + Acetyl-CoA => alpha-Isopropylmalate. alpha-Isopropylmalate + CoA <=> Acetyl-CoA + 3-Methyl-2-oxobutanoic acid + H2O (R01213, EC 2.3.3.13). Catalysed by 2-isopropylmalate synthase: J9537_10935.
2. alpha-Isopropylmalate => (2R,3S)-3-Isopropylmalate. alpha-Isopropylmalate <=> 2-Isopropylmaleate + H2O (R03968, EC 4.2.1.33). Catalysed by 3-isopropylmalate/(R)-2-methylmalate dehydratase large subunit: leuC (J9537_10945); 3-isopropylmalate/(R)-2-methylmalate dehydratase small subunit: leuD (J9537_10950). Then: (2R,3S)-3-Isopropylmalate <=> 2-Isopropylmaleate + H2O (R04001, EC 4.2.1.33). Catalysed by 3-isopropylmalate/(R)-2-methylmalate dehydratase large subunit: leuC; 3-isopropylmalate/(R)-2-methylmalate dehydratase small subunit: leuD.
3. (2R,3S)-3-Isopropylmalate => 4-Methyl-2-oxopentanoate. (2R,3S)-3-Isopropylmalate + NAD+ <=> (2S)-2-Isopropyl-3-oxosuccinate + NADH + H+ (R04426, EC 1.1.1.85). Catalysed by 3-isopropylmalate dehydrogenase: leuB (J9537_10940). Then: 4-Methyl-2-oxopentanoate + CO2 <=> (2S)-2-Isopropyl-3-oxosuccinate (R01652). Non-enzymatic.

Pyruvate oxidation, pyruvate => acetyl-CoA (module M00307, complete in this genome)
1. Pyruvate + Thiamin diphosphate => 2-(alpha-Hydroxyethyl)thiamine diphosphate. Pyruvate + Thiamin diphosphate <=> 2-(alpha-Hydroxyethyl)thiamine diphosphate + CO2 (R00014, EC 1.2.4.1, 2.2.1.6). Catalysed by pyruvate dehydrogenase E1 component subunit alpha: pdhA (J9537_08135); pyruvate dehydrogenase E1 component subunit beta: J9537_08130; acetolactate synthase I/II/III large subunit: ilvB, alsS; acetolactate synthase I/III small subunit: ilvN.
2. 2-(alpha-Hydroxyethyl)thiamine diphosphate + Enzyme N6-(lipoyl)lysine <=> [Dihydrolipoyllysine-residue acetyltransferase] S-acetyldihydrolipoyllysine + Thiamin diphosphate (R03270, EC 1.2.4.1). Catalysed by pyruvate dehydrogenase E1 component subunit alpha: pdhA; pyruvate dehydrogenase E1 component subunit beta: J9537_08130.
3. [Dihydrolipoyllysine-residue acetyltransferase] S-acetyldihydrolipoyllysine => Acetyl-CoA + Enzyme N6-(dihydrolipoyl)lysine. Acetyl-CoA + Enzyme N6-(dihydrolipoyl)lysine <=> CoA + [Dihydrolipoyllysine-residue acetyltransferase] S-acetyldihydrolipoyllysine (R02569, EC 2.3.1.12). Catalysed by pyruvate dehydrogenase E2 component (dihydrolipoyllysine-residue acetyltransferase): J9537_00460, J9537_08125.
* Alternative to steps 1-3: Pyruvate => Acetyl-CoA. Pyruvate + CoA + NAD+ <=> Acetyl-CoA + CO2 + NADH + H+ (R00209, EC 1.2.1.104). Catalysed by pyruvate dehydrogenase E1 component subunit alpha: pdhA; pyruvate dehydrogenase E1 component subunit beta: J9537_08130; dihydrolipoyl dehydrogenase: lpdA (J9537_00465), lpdA (J9537_08120); pyruvate dehydrogenase E2 component (dihydrolipoyllysine-residue acetyltransferase): J9537_00460, J9537_08125. Alternatively: 2 Reduced ferredoxin + Acetyl-CoA + CO2 + 2 H+ <=> 2 Oxidized ferredoxin + Pyruvate + CoA (R01196, EC 1.2.7.1). Catalysed by pyruvate-ferredoxin/flavodoxin oxidoreductase: nifJ (J9537_08000), nifJ (J9537_08540). Alternatively: Pyruvate + CoA + Oxidized flavodoxin <=> Acetyl-CoA + CO2 + Reduced flavodoxin (R10866, EC 1.2.8.1). Catalysed by pyruvate-ferredoxin/flavodoxin oxidoreductase: nifJ.
4. Enzyme N6-(dihydrolipoyl)lysine => Enzyme N6-(lipoyl)lysine. Enzyme N6-(dihydrolipoyl)lysine + NAD+ <=> Enzyme N6-(lipoyl)lysine + NADH + H+ (R07618, EC 1.8.1.4). Catalysed by dihydrolipoyl dehydrogenase: lpdA.

Isoleucine biosynthesis, pyruvate => 2-oxobutanoate (module M00535, partly present)
1. Pyruvate => (R)-2-Methylmalate. Reaction R07399. No gene is listed for this step.
2. (R)-2-Methylmalate => 2-Methylmaleate. (R)-2-Methylmalate <=> 2-Methylmaleate + H2O (R03896, EC 4.2.1.35). Catalysed by 3-isopropylmalate/(R)-2-methylmalate dehydratase large subunit: leuC; 3-isopropylmalate/(R)-2-methylmalate dehydratase small subunit: leuD.
3. 2-Methylmaleate => D-erythro-3-Methylmalate. 2-Methylmaleate + H2O <=> D-erythro-3-Methylmalate (R03898, EC 4.2.1.35). Catalysed by 3-isopropylmalate/(R)-2-methylmalate dehydratase large subunit: leuC; 3-isopropylmalate/(R)-2-methylmalate dehydratase small subunit: leuD.
4. D-erythro-3-Methylmalate => 2-Oxobutanoate. 2-Oxobutanoate + CO2 + NADH + H+ <=> D-erythro-3-Methylmalate + NAD+ (R00994, EC 1.1.1.85). Catalysed by 3-isopropylmalate dehydrogenase: leuB.

Further reactions
* L-Aspartate => 4-Phospho-L-aspartate. ATP + L-Aspartate <=> ADP + 4-Phospho-L-aspartate (R00480, EC 2.7.2.4). Catalysed by aspartate kinase: J9537_03260.
* 4-Phospho-L-aspartate => L-Aspartate 4-semialdehyde. L-Aspartate 4-semialdehyde + Orthophosphate + NADP+ <=> 4-Phospho-L-aspartate + NADPH + H+ (R02291, EC 1.2.1.11). Catalysed by aspartate-semialdehyde dehydrogenase: J9537_02950.
* 2-Oxoglutarate => Succinyl-CoA. 2-Oxoglutarate + CoA + NAD+ <=> Succinyl-CoA + CO2 + NADH + H+ (R08549, EC 1.2.1.105). Catalysed by dihydrolipoyl dehydrogenase: lpdA.
* 2-Oxoadipate => Glutaryl-CoA. 2-Oxoadipate + CoA + NAD+ <=> Glutaryl-CoA + CO2 + NADH + H+ (R01933, EC 1.2.1.-). Catalysed by dihydrolipoyl dehydrogenase: lpdA.
* 2-Oxoadipate <=> L-2-Aminoadipate. L-2-Aminoadipate + 2-Oxoglutarate <=> 2-Oxoadipate + L-Glutamate (R01939, EC 2.6.1.39). Catalysed by 2-aminoadipate transaminase: J9537_09180.
* (S)-2-Acetolactate => (R)-Acetoin. (S)-2-Acetolactate <=> (R)-Acetoin + CO2 (R02948, EC 4.1.1.5). Catalysed by acetolactate decarboxylase: budA (J9537_09120).
* 3-Methyl-2-oxobutanoic acid => 2-Methylpropanoyl-CoA. 3-Methyl-2-oxobutanoic acid + CoA + NAD+ <=> 2-Methylpropanoyl-CoA + CO2 + NADH + H+ (R01210, EC 1.2.1.25). Catalysed by dihydrolipoyl dehydrogenase: lpdA.
* 2-Oxobutanoate <=> (S)-2-Aminobutanoate. (S)-2-Aminobutanoate + 2-Oxoglutarate <=> 2-Oxobutanoate + L-Glutamate (R10991, EC 2.6.1.42). Catalysed by branched-chain amino acid aminotransferase: J9537_07385.
* (S)-3-Methyl-2-oxopentanoic acid => (S)-2-Methylbutanoyl-CoA. (S)-3-Methyl-2-oxopentanoic acid + CoA + NAD+ <=> (S)-2-Methylbutanoyl-CoA + CO2 + NADH + H+ (R03171, EC 1.2.1.25). Catalysed by dihydrolipoyl dehydrogenase: lpdA.
* alpha-Isopropylmalate => (2R,3S)-3-Isopropylmalate. (2R,3S)-3-Isopropylmalate <=> alpha-Isopropylmalate (R10170, EC 4.2.1.33). Catalysed by 3-isopropylmalate/(R)-2-methylmalate dehydratase large subunit: leuC; 3-isopropylmalate/(R)-2-methylmalate dehydratase small subunit: leuD.
* (2R,3S)-3-Isopropylmalate => 4-Methyl-2-oxopentanoate. (2R,3S)-3-Isopropylmalate + NAD+ <=> 4-Methyl-2-oxopentanoate + CO2 + NADH + H+ (R10052, EC 1.1.1.85). Catalysed by 3-isopropylmalate dehydrogenase: leuB.
* 4-Methyl-2-oxopentanoate <=> L-Leucine. L-Leucine + 2-Oxoglutarate <=> 4-Methyl-2-oxopentanoate + L-Glutamate (R01090, EC 2.6.1.42). Catalysed by branched-chain amino acid aminotransferase: J9537_07385.
* 4-Methyl-2-oxopentanoate => 3-Methylbutanoyl-CoA. 4-Methyl-2-oxopentanoate + CoA + NAD+ <=> 3-Methylbutanoyl-CoA + CO2 + NADH + H+ (R01651, EC 1.2.1.25). Catalysed by dihydrolipoyl dehydrogenase: lpdA.
* L-Alanine <=> Pyruvate. L-Alanine + Glyoxylate <=> Pyruvate + Glycine (R00369, EC 2.6.1.-). Catalysed by 2-aminoadipate transaminase: J9537_09180.
* 2-(2'-Methylthio)ethylmalic acid <=> 3-(2'-Methylthio)ethylmalic acid (R08620, EC 4.2.1.170). Catalysed by 3-isopropylmalate/(R)-2-methylmalate dehydratase large subunit: leuC.
* Links 2-Oxo-5-methylthiopentanoic acid and Homomethionine. 2-Oxo-5-methylthiopentanoic acid + L-Amino acid <=> Homomethionine + 2-Oxo acid (R08622, EC 2.6.1.-). Catalysed by branched-chain amino acid aminotransferase: J9537_07385.
* 2-(3'-Methylthio)propylmalic acid <=> 3-(3'-Methylthio)propylmalic acid (R08624, EC 4.2.1.170). Catalysed by 3-isopropylmalate/(R)-2-methylmalate dehydratase large subunit: leuC.
* Links 2-Oxo-6-methylthiohexanoic acid and Dihomomethionine. 2-Oxo-6-methylthiohexanoic acid + L-Amino acid <=> Dihomomethionine + 2-Oxo acid (R08626, EC 2.6.1.-). Catalysed by branched-chain amino acid aminotransferase: J9537_07385.
* 2-(4'-Methylthio)butylmalic acid <=> 3-(4'-Methylthio)butylmalic acid (R08628, EC 4.2.1.170). Catalysed by 3-isopropylmalate/(R)-2-methylmalate dehydratase large subunit: leuC.
* 2-(5'-Methylthio)pentylmalic acid <=> 3-(5'-Methylthio)pentylmalic acid (R08634, EC 4.2.1.170). Catalysed by 3-isopropylmalate/(R)-2-methylmalate dehydratase large subunit: leuC.
* 2-(6'-Methylthio)hexylmalic acid <=> 3-(6'-Methylthio)hexylmalic acid (R08641, EC 4.2.1.170). Catalysed by 3-isopropylmalate/(R)-2-methylmalate dehydratase large subunit: leuC.
* 2-(7'-Methylthio)heptylmalic acid <=> 3-(7'-Methylthio)heptylmalic acid (R08645, EC 4.2.1.170). Catalysed by 3-isopropylmalate/(R)-2-methylmalate dehydratase large subunit: leuC.

Modules complete in this genome
* Valine/isoleucine biosynthesis, pyruvate => valine / 2-oxobutanoate => isoleucine (M00019)
* Ornithine biosynthesis, glutamate => ornithine (M00028)
* Citrate cycle, first carbon oxidation, oxaloacetate => 2-oxoglutarate (M00010)
* Leucine biosynthesis, 2-oxoisovalerate => 2-oxoisocaproate (M00432)
* Pyruvate oxidation, pyruvate => acetyl-CoA (M00307)

Related pathways
* Citrate cycle (TCA cycle); Arginine biosynthesis; Alanine, aspartate and glutamate metabolism; Glycine, serine and threonine metabolism; Cysteine and methionine metabolism; Valine, leucine and isoleucine biosynthesis; Lysine biosynthesis; Lysine degradation; Pyruvate metabolism; Propanoate metabolism; Methane metabolism
